One subsystem of Path2Models BMID000000140941, a genome-scale metabolic model of Clostridium tetani (strain Massachusetts / E88): 3 reactions and 2 genes.
The model assigns no subsystems; reactions are grouped by the KEGG pathway of their KEGG reaction, so a group may be only a fragment of its pathway. Arrows are two-way because the pipeline did not curate directions.

- 1-phenanthrol + CH3-R ⇌ L-argininium(1+) + 1-methoxyphenanthrene in the intracellular. R05657 (EC 2.1.1.-), encoded by CTC_RS01080 [CTC00225] or CTC_RS11765 [CTC02292].
- CH3-R + 1-Hydroxy-6-methoxypyrene ⇌ 1,6-Dimethoxypyrene + L-argininium(1+) in the intracellular. R09180 (EC 2.1.1.-), encoded by CTC_RS01080 [CTC00225] or CTC_RS11765 [CTC02292].
- H(+) + S-adenosyl-L-homocysteine + 1-Methoxypyrene ⇌ S-adenosyl-L-methionine + 1-Hydroxypyrene in the intracellular. R09177 (EC 2.1.1.-), encoded by CTC_RS01080 [CTC00225] or CTC_RS11765 [CTC02292].

Subsystem: Polycyclic aromatic hydrocarbon degradation